prostaglandin biosynthesis in Homo sapiens
Subsystem of Recon4_OVCA (SysBioChalmers/EnzymeConstrained_humanModels), a genome-scale metabolic model of Homo sapiens. It holds 32 reactions and 39 genes.

reaction | equation | compartment | EC | gene rule | PMID
Prostaglandin-Endoperoxide Synthase | arachidonate + 2 O2 => prostaglandin G2 | endoplasmic reticulum | 1.14.99.1 | PTGS2 or PTGS1 | -
Prostaglandin-Endoperoxide Synthase | 2 H+ + prostaglandin G2 => H2O + prostaglandin H2 | endoplasmic reticulum | 1.14.99.1 | PTGS2 or PTGS1 | -
HMR_1308 | prostaglandin H2 => prostaglandin I2 | endoplasmic reticulum | 5.3.99.4 | PTGIS | -
HMR_1313 | prostaglandin H2 => thromboxane A2 | endoplasmic reticulum | 5.3.99.5 | TBXAS1 | -
HMR 1317 | 11-dehydro-thromboxane B2 + H+ + NADH <=> NAD+ + thromboxane B2 | cytosol | - | - | -
HMR 1321 | H2O + prostaglandin A2 <=> prostaglandin E2 | cytosol | 4.2.1.- | RPP14 or SCARF2 | -
HMR_1339 | 12(S)-HHT + malonic-dialdehyde <=> prostaglandin H2 | cytosol | 5.3.99.5 | TBXAS1 | -
HMR_1312 | prostaglandin H2 => prostaglandin E2 | cytosol | 5.3.99.3 | PTGES3 or PTGES2 or PTGES | -
HMR_1330 | prostaglandin H2 => prostaglandin D2 | cytosol | 5.3.99.2 | PTGDS or HPGDS | -
(5Z, 13E)- (15S)-9Alpha, 11Alpha, 15-Trihydroxyprosta-5, 13-Dienoate:NADP+ 11-Oxidoreductase | H+ + NADPH + prostaglandin D2 <=> NADP+ + prostaglandin F2alpha | cytosol | 1.1.1.188 | AKR1C3 | -
HMR 1325 | NAD+ + prostaglandin F2alpha => H+ + NADH + prostaglandin H2 | cytosol | 1.1.1.188 | AKR1C3 | -
HMR_1326 | NADP+ + prostaglandin F2alpha => H+ + NADPH + prostaglandin H2 | cytosol | 1.1.1.188 | AKR1C3 | -
HMR_1327 | NADP+ + prostaglandin F2alpha => H+ + NADPH + prostaglandin E2 | cytosol | 1.1.1.184, 1.1.1.189 | DHRS4 or CBR1 or CBR3 or AKR1C3 | -
HMR 1332 | H2O + prostaglandin J2 <=> prostaglandin D2 | cytosol | - | - | -
HMR_1344 | 15-oxo-prostaglandin E2-glyceryl ester + H+ + NADPH <=> NADP+ + prostaglandin-PGE2-glyceryl ester | cytosol | 1.1.1.141 | HPGD | -
HMR_1347 | 2-arachidonoylglycerol + H2O <=> arachidonate + glycerol | cytosol | 3.5.1.99 | FAAH | -
HMR_1346 | arachidonate + ethanolamine => anandamide + H2O | cytosol | 3.5.1.99 | FAAH | -
HMR_1350 | 2-arachidonoylglycerol + O2 => 12-hydroperoxyeicosatetraenoate-glyceryl-ester | cytosol | 1.14.99.1 | PTGS2 or PTGS1 | -
HMR_1370 | GSH + prostaglandin A2 <=> S-(PGA2)-glutathione | cytosol | 2.5.1.18 | MGST1 or GSTO2 or GSTP1 or MGST2 or GSTT2 or GSTZ1 or GSTT2B or GSTM1 or GSTM5 or GSTM3 or MGST3 or PTGES or GSTO1 or HPGDS or GSTM4 or GSTA4 or GSTA3 or GSTA5 or GSTK1 or GSTM2 or GSTA1 or GSTA2 | -
HMR_1375 | 15-deoxy-prostaglandin J2 + H2O <=> prostaglandin J2 | cytosol | - | - | -
HMR_1367 | GSH + prostaglandin J2 <=> S-(PGJ2)-glutathione | cytosol | 1.1.1.188, 2.5.1.18 | MGST1 or GSTO2 or GSTP1 or MGST2 or GSTT2 or GSTZ1 or GSTT2B or GSTM1 or GSTM5 or GSTM3 or MGST3 or PTGES or GSTO1 or HPGDS or GSTM4 or GSTA4 or GSTA3 or GSTA5 or AKR1C3 or GSTK1 or GSTM2 or GSTA1 or GSTA2 | -
HMR_1379 | delta-12-prostaglandin J2 + GSH <=> S-(9-deoxy-delta9,12-PGD2)-glutathione | cytosol | 2.5.1.18 | MGST1 or GSTO2 or GSTP1 or MGST2 or GSTT2 or GSTZ1 or GSTT2B or GSTM1 or GSTM5 or GSTM3 or MGST3 or PTGES or GSTO1 or HPGDS or GSTM4 or GSTA4 or GSTA3 or GSTA5 or GSTK1 or GSTM2 or GSTA1 or GSTA2 | -
HMR_1382 | H+ + NADPH + S-(9-deoxy-delta9,12-PGD2)-glutathione <=> NADP+ + S-(11-OH-9-deoxy-delta9,12-PGD2)-glutathione | cytosol | 1.1.1.188 | AKR1C3 | -
HMR_1384 | 9-deoxy-delta12-PGD2 + GSH <=> S-(9-deoxy-delta12-PGD2)-glutathione | cytosol | 2.5.1.18 | MGST1 or GSTO2 or GSTP1 or MGST2 or GSTT2 or GSTZ1 or GSTT2B or GSTM1 or GSTM5 or GSTM3 or MGST3 or PTGES or GSTO1 or HPGDS or GSTM4 or GSTA4 or GSTA3 or GSTA5 or GSTK1 or GSTM2 or GSTA1 or GSTA2 | -
HMR_1387 | H+ + NADPH + S-(9-deoxy-delta12-PGD2)-glutathione <=> NADP+ + S-(11-hydroxy-9-deoxy-delta12-PGD2)-glutathione | cytosol | 1.1.1.188 | AKR1C3 | -
Arachidonate 15-Lipoxygenase | dihomo-gamma-linolenate + 2 O2 => 15-HpETrE | cytosol | 1.13.11.33 | ALOX15 or ALOX15B | -
Prostaglandin-Endoperoxide Synthase | dihomo-gamma-linolenate + 2 O2 => prostaglandin G1 | cytosol | 1.14.99.1 | PTGS2 or PTGS1 | -
HMR_1391 | dihomo-gamma-linolenate + 2 O2 => prostaglandin G1 | endoplasmic reticulum | 1.14.99.1 | PTGS2 or PTGS1 | -
HMR_1393 | 2 H+ + prostaglandin G1 <=> H2O + prostaglandin H1 | endoplasmic reticulum | 1.14.99.1 | PTGS2 or PTGS1 | -
HMR_1395 | H2O + prostaglandin A1 <=> prostaglandin E1 | cytosol | 4.2.1.- | RPP14 or SCARF2 | -
HMR_1394 | prostaglandin E1 <=> prostaglandin H1 | cytosol | 5.3.99.3 | PTGES3 or PTGES2 or PTGES | -
HMR_1398 | GSH + prostaglandin A1 <=> S-(PGA1)-glutathione | cytosol | 2.5.1.18 | MGST1 or GSTO2 or GSTP1 or MGST2 or GSTT2 or GSTZ1 or GSTT2B or GSTM1 or GSTM5 or GSTM3 or MGST3 or PTGES or GSTO1 or HPGDS or GSTM4 or GSTA4 or GSTA3 or GSTA5 or GSTK1 or GSTM2 or GSTA1 or GSTA2 | -

Genes: PTGS2, PTGS1, PTGIS, PTGES3, PTGES2, PTGES, TBXAS1, RPP14, SCARF2, AKR1C3, DHRS4, CBR1, CBR3, PTGDS, HPGDS, HPGD, FAAH, MGST1, GSTO2, GSTP1, MGST2, GSTT2, GSTZ1, GSTT2B, GSTM1, GSTM5, GSTM3, MGST3, GSTO1, GSTM4, GSTA4, GSTA3, GSTA5, GSTK1, GSTM2, GSTA1, GSTA2, ALOX15, ALOX15B